AGORA2 Staphylococcus epidermidis NIH04003: Squalene and cholesterol synthesis
Organism: Staphylococcus epidermidis NIH04003
7 reactions and 17 genes.

reaction | equation | compartment | EC | gene rule | PMID
(2E,6E)-farnesyl-diphosphate diphosphate-lyase(alpha-farnesene-forming) | Farnesyl diphosphate <=> alpha-Farnesene + Diphosphate | cytosol | - | HMPREF1387_RS07410 or aroC | -
Hydroxymethylglutaryl CoA reductase (ir) | 2 H+ + Hydroxymethylglutaryl-CoA + 2 NADH => CoA + (R)-mevalonate + 2 NAD+ | cytosol | 1.1.1.88 | HMPREF1387_RS03955 | -
Mevalonate Kinase (ATP) Cytosol | ATP + (R)-mevalonate => (R)-5-phosphonatomevalonate(3-) + ADP + H+ | cytosol | - | (HMPREF1387_RS11120 or WP_002445774.1) or (HMPREF1387_RS00980 or WP_002457063.1) | -
Phosphomevalonate Kinase, Cytosol | (R)-5-phosphonatomevalonate(3-) + ATP => (R)-5-Diphosphomevalonate + ADP | cytosol | - | HMPREF1387_RS11110 or EQW00_RS10825 | -
Diphosphomevalonate Decarboxylase, Cytosol | (R)-5-Diphosphomevalonate + ATP => ADP + CO2 + Isopentenyl diphosphate + phosphate | cytosol | - | (WP_002469363.1 or HMPREF1387_RS11115) or WP_002468824.1 | -
Isopentenyl-Diphosphate D-Isomerase | Isopentenyl diphosphate <=> Dimethylallyl diphosphate | cytosol | 5.3.3.2 | HMPREF1387_RS02980 or HMPREF1387_RS04790 | -
Hydroxymethylglutaryl CoA synthase | CoA + H+ + Hydroxymethylglutaryl-CoA <=> Acetoacetyl-CoA + Acetyl-CoA + H2O | cytosol | 2.3.3.10 | WP_001832323.1 or HMPREF1387_RS03950 or HMPREF1387_RS02105 | -

Genes: WP_002469363.1, HMPREF1387_RS11115, WP_002468824.1, HMPREF1387_RS07410, aroC, HMPREF1387_RS03955, WP_001832323.1, HMPREF1387_RS03950, HMPREF1387_RS02105, HMPREF1387_RS02980, HMPREF1387_RS04790, HMPREF1387_RS11120, WP_002445774.1, HMPREF1387_RS00980, WP_002457063.1, HMPREF1387_RS11110, EQW00_RS10825